Transport [erm, vm] in Saccharomyces cerevisiae S288C
Subsystem of Model Exported from COBRA Toolbox (hongzhonglu/yeast_GEM_multi_omics_analysis), a genome-scale metabolic model of Saccharomyces cerevisiae S288C. It holds 40 reactions.

1. phosphatidate (1-16:0, 2-16:1) transport, ER membrane-vacuolar membrane
   phosphatidate (1-16:0, 2-16:1) (s_2954) <=> phosphatidate (1-16:0, 2-16:1) (s_2975)  (cytoplasm)

2. phosphatidate (1-16:1, 2-16:1) transport, ER membrane-vacuolar membrane
   phosphatidate (1-16:1, 2-16:1) (s_2956) <=> phosphatidate (1-16:1, 2-16:1) (s_2981)  (cytoplasm)

3. phosphatidate (1-18:0, 2-16:1) transport, ER membrane-vacuolar membrane
   phosphatidate (1-18:0, 2-16:1) (s_2958) <=> phosphatidate (1-18:0, 2-16:1) (s_2985)  (cytoplasm)

4. phosphatidate (1-18:1, 2-16:1) transport, ER membrane-vacuolar membrane
   phosphatidate (1-18:1, 2-16:1) (s_2960) <=> phosphatidate (1-18:1, 2-16:1) (s_2989)  (cytoplasm)

5. phosphatidate (1-16:0, 2-18:1) transport, ER membrane-vacuolar membrane
   phosphatidate (1-16:0, 2-18:1) (s_2955) <=> phosphatidate (1-16:0, 2-18:1) (s_2979)  (cytoplasm)

6. phosphatidate (1-16:1, 2-18:1) transport, ER membrane-vacuolar membrane
   phosphatidate (1-16:1, 2-18:1) (s_2957) <=> phosphatidate (1-16:1, 2-18:1) (s_2983)  (cytoplasm)

7. phosphatidate (1-18:0, 2-18:1) transport, ER membrane-vacuolar membrane
   phosphatidate (1-18:0, 2-18:1) (s_2959) <=> phosphatidate (1-18:0, 2-18:1) (s_2987)  (cytoplasm)

8. phosphatidate (1-18:1, 2-18:1) transport, ER membrane-vacuolar membrane
   phosphatidate (1-18:1, 2-18:1) (s_2961) <=> phosphatidate (1-18:1, 2-18:1) (s_2991)  (cytoplasm)

9. 1-phosphatidyl-1D-myo-inositol (1-16:0, 2-16:1) transport, ER membrane-vacuolar membrane
   1-phosphatidyl-1D-myo-inositol (1-16:0, 2-16:1) (s_3118) <=> 1-phosphatidyl-1D-myo-inositol (1-16:0, 2-16:1) (s_3340)  (cytoplasm)

10. 1-phosphatidyl-1D-myo-inositol (1-16:1, 2-16:1) transport, ER membrane-vacuolar membrane
   1-phosphatidyl-1D-myo-inositol (1-16:1, 2-16:1) (s_3119) <=> 1-phosphatidyl-1D-myo-inositol (1-16:1, 2-16:1) (s_3344)  (cytoplasm)

11. 1-phosphatidyl-1D-myo-inositol (1-18:0, 2-16:1) transport, ER membrane-vacuolar membrane
   1-phosphatidyl-1D-myo-inositol (1-18:0, 2-16:1) (s_3120) <=> 1-phosphatidyl-1D-myo-inositol (1-18:0, 2-16:1) (s_3346)  (cytoplasm)

12. 1-phosphatidyl-1D-myo-inositol (1-18:1, 2-16:1) transport, ER membrane-vacuolar membrane
   1-phosphatidyl-1D-myo-inositol (1-18:1, 2-16:1) (s_3121) <=> 1-phosphatidyl-1D-myo-inositol (1-18:1, 2-16:1) (s_3348)  (cytoplasm)

13. 1-phosphatidyl-1D-myo-inositol (1-16:0, 2-18:1) transport, ER membrane-vacuolar membrane
   1-phosphatidyl-1D-myo-inositol (1-16:0, 2-18:1) (s_3122) <=> 1-phosphatidyl-1D-myo-inositol (1-16:0, 2-18:1) (s_3350)  (cytoplasm)

14. 1-phosphatidyl-1D-myo-inositol (1-16:1, 2-18:1) transport, ER membrane-vacuolar membrane
   1-phosphatidyl-1D-myo-inositol (1-16:1, 2-18:1) (s_3123) <=> 1-phosphatidyl-1D-myo-inositol (1-16:1, 2-18:1) (s_3352)  (cytoplasm)

15. 1-phosphatidyl-1D-myo-inositol (1-18:0, 2-18:1) transport, ER membrane-vacuolar membrane
   1-phosphatidyl-1D-myo-inositol (1-18:0, 2-18:1) (s_3124) <=> 1-phosphatidyl-1D-myo-inositol (1-18:0, 2-18:1) (s_3354)  (cytoplasm)

16. 1-phosphatidyl-1D-myo-inositol (1-18:1, 2-18:1) transport, ER membrane-vacuolar membrane
   1-phosphatidyl-1D-myo-inositol (1-18:1, 2-18:1) (s_3125) <=> 1-phosphatidyl-1D-myo-inositol (1-18:1, 2-18:1) (s_3356)  (cytoplasm)

17. phosphatidyl-L-serine (1-16:0, 2-16:1) transport, ER membrane-vacuolar membrane
   phosphatidyl-L-serine (1-16:0, 2-16:1) (s_3109) <=> phosphatidyl-L-serine (1-16:0, 2-16:1) (s_3163)  (cytoplasm)

18. phosphatidyl-L-serine (1-16:1, 2-16:1) transport, ER membrane-vacuolar membrane
   phosphatidyl-L-serine (1-16:1, 2-16:1) (s_3110) <=> phosphatidyl-L-serine (1-16:1, 2-16:1) (s_3167)  (cytoplasm)

19. phosphatidyl-L-serine (1-18:0, 2-16:1) transport, ER membrane-vacuolar membrane
   phosphatidyl-L-serine (1-18:0, 2-16:1) (s_3111) <=> phosphatidyl-L-serine (1-18:0, 2-16:1) (s_3169)  (cytoplasm)

20. phosphatidyl-L-serine (1-18:1, 2-16:1) transport, ER membrane-vacuolar membrane
   phosphatidyl-L-serine (1-18:1, 2-16:1) (s_3112) <=> phosphatidyl-L-serine (1-18:1, 2-16:1) (s_3171)  (cytoplasm)

21. phosphatidyl-L-serine (1-16:0, 2-18:1) transport, ER membrane-vacuolar membrane
   phosphatidyl-L-serine (1-16:0, 2-18:1) (s_3113) <=> phosphatidyl-L-serine (1-16:0, 2-18:1) (s_3173)  (cytoplasm)

22. phosphatidyl-L-serine (1-16:1, 2-18:1) transport, ER membrane-vacuolar membrane
   phosphatidyl-L-serine (1-16:1, 2-18:1) (s_3114) <=> phosphatidyl-L-serine (1-16:1, 2-18:1) (s_3175)  (cytoplasm)

23. phosphatidyl-L-serine (1-18:0, 2-18:1) transport, ER membrane-vacuolar membrane
   phosphatidyl-L-serine (1-18:0, 2-18:1) (s_3115) <=> phosphatidyl-L-serine (1-18:0, 2-18:1) (s_3177)  (cytoplasm)

24. phosphatidyl-L-serine (1-18:1, 2-18:1) transport, ER membrane-vacuolar membrane
   phosphatidyl-L-serine (1-18:1, 2-18:1) (s_3116) <=> phosphatidyl-L-serine (1-18:1, 2-18:1) (s_3179)  (cytoplasm)

25. phosphatidylethanolamine (1-16:0, 2-16:1) transport, vacuolar membrane-ER membrane
   phosphatidylethanolamine (1-16:0, 2-16:1) (s_3166) <=> phosphatidylethanolamine (1-16:0, 2-16:1) (s_3181)  (cytoplasm)

26. phosphatidylethanolamine (1-16:1, 2-16:1) transport, vacuolar membrane-ER membrane
   phosphatidylethanolamine (1-16:1, 2-16:1) (s_3168) <=> phosphatidylethanolamine (1-16:1, 2-16:1) (s_3185)  (cytoplasm)

27. phosphatidylethanolamine (1-18:0, 2-16:1) transport, vacuolar membrane-ER membrane
   phosphatidylethanolamine (1-18:0, 2-16:1) (s_3170) <=> phosphatidylethanolamine (1-18:0, 2-16:1) (s_3187)  (cytoplasm)

28. phosphatidylethanolamine (1-18:1, 2-16:1) transport, vacuolar membrane-ER membrane
   phosphatidylethanolamine (1-18:1, 2-16:1) (s_3172) <=> phosphatidylethanolamine (1-18:1, 2-16:1) (s_3189)  (cytoplasm)

29. phosphatidylethanolamine (1-16:0, 2-18:1) transport, vacuolar membrane-ER membrane
   phosphatidylethanolamine (1-16:0, 2-18:1) (s_3174) <=> phosphatidylethanolamine (1-16:0, 2-18:1) (s_3191)  (cytoplasm)

30. phosphatidylethanolamine (1-16:1, 2-18:1) transport, vacuolar membrane-ER membrane
   phosphatidylethanolamine (1-16:1, 2-18:1) (s_3176) <=> phosphatidylethanolamine (1-16:1, 2-18:1) (s_3193)  (cytoplasm)

31. phosphatidylethanolamine (1-18:0, 2-18:1) transport, vacuolar membrane-ER membrane
   phosphatidylethanolamine (1-18:0, 2-18:1) (s_3178) <=> phosphatidylethanolamine (1-18:0, 2-18:1) (s_3195)  (cytoplasm)

32. phosphatidylethanolamine (1-18:1, 2-18:1) transport, vacuolar membrane-ER membrane
   phosphatidylethanolamine (1-18:1, 2-18:1) (s_3180) <=> phosphatidylethanolamine (1-18:1, 2-18:1) (s_3197)  (cytoplasm)

33. 1-phosphatidyl-1D-myo-inositol 3-phosphate (1-16:0, 2-16:1) transport, vacuolar membrane-ER membrane
   1-phosphatidyl-1D-myo-inositol 3-phosphate (1-16:0, 2-16:1) (s_3392) <=> 1-phosphatidyl-1D-myo-inositol 3-phosphate (1-16:0, 2-16:1) (s_3560)  (cytoplasm)

34. 1-phosphatidyl-1D-myo-inositol 3-phosphate (1-16:1, 2-16:1) transport, vacuolar membrane-ER membrane
   1-phosphatidyl-1D-myo-inositol 3-phosphate (1-16:1, 2-16:1) (s_3393) <=> 1-phosphatidyl-1D-myo-inositol 3-phosphate (1-16:1, 2-16:1) (s_3561)  (cytoplasm)

35. 1-phosphatidyl-1D-myo-inositol 3-phosphate (1-18:0, 2-16:1) transport, vacuolar membrane-ER membrane
   1-phosphatidyl-1D-myo-inositol 3-phosphate (1-18:0, 2-16:1) (s_3394) <=> 1-phosphatidyl-1D-myo-inositol 3-phosphate (1-18:0, 2-16:1) (s_3562)  (cytoplasm)

36. 1-phosphatidyl-1D-myo-inositol 3-phosphate (1-18:1, 2-16:1) transport, vacuolar membrane-ER membrane
   1-phosphatidyl-1D-myo-inositol 3-phosphate (1-18:1, 2-16:1) (s_3395) <=> 1-phosphatidyl-1D-myo-inositol 3-phosphate (1-18:1, 2-16:1) (s_3563)  (cytoplasm)

37. 1-phosphatidyl-1D-myo-inositol 3-phosphate (1-16:0, 2-18:1) transport, vacuolar membrane-ER membrane
   1-phosphatidyl-1D-myo-inositol 3-phosphate (1-16:0, 2-18:1) (s_3396) <=> 1-phosphatidyl-1D-myo-inositol 3-phosphate (1-16:0, 2-18:1) (s_3564)  (cytoplasm)

38. 1-phosphatidyl-1D-myo-inositol 3-phosphate (1-16:1, 2-18:1) transport, vacuolar membrane-ER membrane
   1-phosphatidyl-1D-myo-inositol 3-phosphate (1-16:1, 2-18:1) (s_3397) <=> 1-phosphatidyl-1D-myo-inositol 3-phosphate (1-16:1, 2-18:1) (s_3565)  (cytoplasm)

39. 1-phosphatidyl-1D-myo-inositol 3-phosphate (1-18:0, 2-18:1) transport, vacuolar membrane-ER membrane
   1-phosphatidyl-1D-myo-inositol 3-phosphate (1-18:0, 2-18:1) (s_3398) <=> 1-phosphatidyl-1D-myo-inositol 3-phosphate (1-18:0, 2-18:1) (s_3566)  (cytoplasm)

40. 1-phosphatidyl-1D-myo-inositol 3-phosphate (1-18:1, 2-18:1) transport, vacuolar membrane-ER membrane
   1-phosphatidyl-1D-myo-inositol 3-phosphate (1-18:1, 2-18:1) (s_3399) <=> 1-phosphatidyl-1D-myo-inositol 3-phosphate (1-18:1, 2-18:1) (s_3567)  (cytoplasm)